One subsystem of Bacteroides_52 (cgj-tang/MAMBO_MCMC_run), a genome-scale metabolic model of an organism or community that the file does not name: 9 reactions and 13 genes.
The model file names no subsystems; reactions are grouped by the subsystem or pathway that their identifiers have in BiGG, VMH, KEGG or MetaCyc, so a group may be only a fragment of its pathway.

1. GDP-L-fucose:NADP+ 4-oxidoreductase (3,5-epimerizing), EC 1.1.1.271
   NADP + GDP-L-fucose <=> NADPH + H+ + GDP-4-dehydro-D-rhamnose  (cytosol_0)
   Genes: (kb|g.3043.peg.2897) or (kb|g.3043.peg.1056)

2. D-Fructose 1-phosphate D-glyceraldehyde-3-phosphate-lyase, EC 4.1.2.13
   D-fructose-1-phosphate <=> Glycerone-phosphate + D-Glyceraldehyde  (cytosol_0)
   Genes: kb|g.3043.peg.4005

3. L-Rhamnulose-1-phosphate lactaldehyde-lyase, EC 4.1.2.19
   L-Rhamnulose 1-phosphate <=> Glycerone-phosphate + L-Lactaldehyde  (cytosol_0)
   Genes: kb|g.3043.peg.512

4. L-Rhamnose ketol-isomerase, EC 5.3.1.14
   L-Rhamnose <=> L-Rhamnulose  (cytosol_0)
   Genes: kb|g.3043.peg.413

5. ATP:L-rhamnulose 1-phosphotransferase, EC 2.7.1.5
   ATP + L-Rhamnulose <=> ADP + L-Rhamnulose 1-phosphate  (cytosol_0)
   Genes: kb|g.3043.peg.778

6. L-Fucose ketol-isomerase, EC 5.3.1.25, 5.3.1.3
   L-Fucose <=> L-Fuculose  (cytosol_0)
   Genes: kb|g.3043.peg.344

7. D-Mannose 6-phosphate 1,6-phosphomutase, EC 5.4.2.8
   D-mannose-6-phosphate <=> D-Mannose1-phosphate  (cytosol_0)
   Genes: kb|g.3043.peg.1103

8. GDP:D-mannose-1-phosphate guanylyltransferase, EC 2.7.7.22
   GDP + D-Mannose1-phosphate <=> Phosphate + H+ + GDP-mannose  (cytosol_0)
   Genes: (kb|g.3043.peg.1398) or (kb|g.3043.peg.2410) or (kb|g.3043.peg.2746)

9. GDPmannose 4,6-hydro-lyase, EC 4.2.1.47
   GDP-mannose => H2O + GDP-4-dehydro-D-rhamnose  (cytosol_0)
   Genes: (kb|g.3043.peg.2061) or (kb|g.3043.peg.1797)

Subsystem: Fructose and mannose metabolism